# Styrene degradation - Rhizobium sp. ACO-34A
KEGG pathway rhia00643
Organism: Rhizobium sp. ACO-34A (Prokaryotes > Bacteria > Alphaproteobacteria > Rhizobium)
Derived from the reference map by orthology, which does not show that the pathway is active here.
Only part of this genome's gene assignments is listed here.
Class: Metabolism > Xenobiotics biodegradation and metabolism

Reactions:
- Acrylic acid => Propenoyl-CoA. Acetyl-CoA + Acrylic acid <=> Acetate + Propenoyl-CoA (R05509, EC 2.8.3.12). Catalysed by glutaconate CoA-transferase, subunit B: ACO34A_24615.
- Lactoyl-CoA => (S)-Lactate. Lactoyl-CoA + Acetate <=> (S)-Lactate + Acetyl-CoA (R05508, EC 2.8.3.1). Catalysed by propionate CoA-transferase: ACO34A_28200.
- Acrylonitrile => Acrylamide. Acrylamide <=> Acrylonitrile + H2O (R05379, EC 4.2.1.84). Catalysed by nitrile hydratase subunit alpha: ACO34A_13435.
- Phenylacetaldehyde => Phenylacetic acid. Phenylacetaldehyde + NAD+ + H2O <=> Phenylacetic acid + NADH + H+ (R02536, EC 1.2.1.39). Catalysed by phenylacetaldehyde dehydrogenase: ACO34A_00435.
- Phenylacetonitrile => 2-Phenylacetamide. Phenylacetonitrile + H2O <=> 2-Phenylacetamide (R07854, EC 4.2.1.84). Catalysed by nitrile hydratase subunit alpha: ACO34A_13435.
